One subsystem of AGORA2 Bacillus cereus ISP2954, a genome-scale metabolic model of Bacillus cereus ISP2954, version 2.01: 5 reactions and 7 genes.

- Dimethylallyl diphosphate + Isopentenyl diphosphate -> Geranyl diphosphate + Diphosphate in the cytosol. Dimethylallyltranstransferase (EC 2.5.1.1), encoded by unknown gene and IGU_RS22865 and unknown genes. Rhea 22411; KEGG R01658; MetaNetX MNXR97512.
- Geranyl diphosphate + Isopentenyl diphosphate -> Farnesyl diphosphate + Diphosphate in the cytosol. Geranyltranstransferase (EC 2.5.1.10), encoded by unknown genes and IGU_RS22865 and unknown gene) or IGU_RS22865. Rhea 19364; KEGG R02003; MetaNetX MNXR99634.
- Farnesyl diphosphate + Isopentenyl diphosphate -> 2-trans,6-trans,10-trans-geranylgeranyl diphosphate(3-) + Diphosphate in the cytosol. Farnesyltranstransferase (EC 2.5.1.29), encoded by (IGU_RS06150 or WP_000776086.1) or IGU_RS06140. MetaNetX MNXR55435.
- Farnesyl diphosphate + Isopentenyl diphosphate -> Diphosphate + trans,trans,cis-Geranylgeranyl diphosphate in the cytosol. Farnesyltranstransferase (Trans, Trans, Cis-Geranylgeranyl Diphosphate-Generating) (EC 2.5.1.-), encoded by IGU_RS20745. MetaNetX MNXR99666.
- H+ + NADH + O2 + squalene -> (S)-2,3-epoxysqualene + H2O + NAD+ in the cytosol. Squalene epoxidase (nad[c]), encoded by WP_001075739.1 or WP_000746503.1. MetaNetX MNXR4898.

Genes: IGU_RS22865, IGU_RS06150, WP_000776086.1, IGU_RS06140, IGU_RS20745, WP_001075739.1, WP_000746503.1

Subsystem: Cholesterol metabolism